One subsystem of AGORA2 Staphylococcus aureus HI010, a genome-scale metabolic model of Staphylococcus aureus HI010, version 2.01: 21 reactions and 21 genes.

1. aconitase (half-reaction A, Citrate hydro-lyase), EC 4.2.1.3
   Citrate <=> cis-Aconitate + H2O  (cytosol)
   Genes: unknown gene and SUU_RS13810

2. aconitase (half-reaction B, Isocitrate hydro-lyase), EC 4.2.1.3
   cis-Aconitate + H2O <=> Isocitrate  (cytosol)
   Genes: unknown gene and SUU_RS13810

3. isocitrate dehydrogenase NAD irreversible
   Isocitrate + NAD+ => 2-Oxoglutarate + CO2 + NADH  (cytosol)

4. 2-oxoglutarate synthase (rev), EC 1.2.7.3
   CO2 + Reduced ferredoxin + Succinyl-CoA <=> 2-Oxoglutarate + CoA + Oxidized ferredoxin + H+  (cytosol)
   Genes: 1156995.3.1880_14.peg

5. 2-oxoglutarate dehydrogenase, EC 1.2.4.2
   2-Oxoglutarate + H+ + Thiamine diphosphate => 3-Carboxy-1-hydroxypropyl-ThPP + CO2  (cytosol)
   Genes: 1156995.3.2010_12.peg or 1156995.3.2011_11.peg

6. 3-Carboxy-1-hydroxypropyl-ThPP:lipoamide, EC 1.2.4.2
   3-Carboxy-1-hydroxypropyl-ThPP + lipoamide <=> S-Succinyldihydrolipoamide + Thiamine diphosphate  (cytosol)
   Genes: 1156995.3.2010_12.peg or 1156995.3.2011_11.peg

7. Isocitrate Dehydrogenase (NADP), EC 1.1.1.42
   Isocitrate + NADP+ => 2-Oxoglutarate + CO2 + NADPH  (cytosol)
   Genes: 1156995.3.2350_7.peg

8. Oxaloacetate synthase, reversible, EC 2.3.3.1, 2.3.3.3, 4.1.3.7
   Citrate + CoA + H+ <=> Acetyl-CoA + H2O + Oxaloacetate  (cytosol)
   Genes: 1156995.3.2351.peg

9. Malate Dehydrogenase, EC 1.1.1.299, 1.1.1.37
   L-malate + NAD+ <=> H+ + NADH + Oxaloacetate  (cytosol)
   Genes: 1156995.3.540_38.peg or 1156995.3.897_38.peg

10. phosphoenolpyruvate carboxykinase, EC 4.1.1.49
   ATP + Oxaloacetate => ADP + CO2 + Phosphoenolpyruvate  (cytosol)
   Genes: 1156995.3.2446_20.peg

11. succinate dehyrdogenase, EC 1.3.99.1
   FADH2 + Ubiquinone-8 <=> FAD + Ubiquinol-8  (cytosol)
   Genes: (SUU_RS12775 and SUU_RS12770) or SUU_RS12765

12. fumarate reductase, EC 1.3.99.1
   Fumarate + Ubiquinol-8 => Ubiquinone-8 + Succinate  (cytosol)

13. succinate dehydrogenase, EC 1.3.5.2
   FAD + Succinate <=> FADH2 + Fumarate  (cytosol)
   Genes: SUU_RS12765 and SUU_RS12770 and SUU_RS12775

14. Fumarase, EC 4.2.1.2
   Fumarate + H2O <=> L-malate  (cytosol)
   Genes: 1156995.3.2508_36.peg

15. (S)-Malate:FAD oxidoreductase, irreversible
   FAD + L-malate => FADH2 + Oxaloacetate  (cytosol)
   Genes: SUU_RS06915 or SUU_RS05745

16. Malate dehydrogenase (ubiquinone 8 as acceptor), EC 1.1.5.4
   L-malate + Ubiquinone-8 => Oxaloacetate + Ubiquinol-8  (cytosol)
   Genes: 1156995.3.305_40.peg

17. Malate dehydrogenase (menaquinone 8 as acceptor), EC 1.1.5.4
   L-malate + Menaquinone 8 => Menaquinol 8 + Oxaloacetate  (cytosol)
   Genes: 1156995.3.305_40.peg

18. succinate dehydrogenase (irreversible), EC 1.3.5.2
   Ubiquinone-8 + Succinate => Fumarate + Ubiquinol-8  (cytosol)
   Genes: 1156995.3.1735_32.peg or 1156995.3.1736_27.peg or 1156995.3.1737_28.peg

19. succinate dehydrogenase (irreversible) (menaquinone8)
   Menaquinone 8 + Succinate => Fumarate + Menaquinol 8  (cytosol)
   Genes: 1156995.3.1735_32.peg or 1156995.3.1736_27.peg or 1156995.3.1737_28.peg

20. succinyl-CoA synthetase (ADP-forming), EC 6.2.1.5
   ATP + CoA + Succinate <=> ADP + phosphate + Succinyl-CoA  (cytosol)
   Genes: 1156995.3.1835_21.peg or 1156995.3.1836_20.peg

21. succinyl-CoA:enzyme N6-(dihydrolipoyl)lysine S-succinyltransferase, irreversible
   dihydrolipoamide + Succinyl-CoA => S-Succinyldihydrolipoamide + CoA  (cytosol)
   Genes: 1156995.3.2010_12.peg or 1156995.3.2011_11.peg

Subsystem: Citric acid cycle